# De Novo Triacylglycerol Biosynthesis TG(18:1(9Z)/22:5(4Z,7Z,10Z,13Z,16Z)/22:5(7Z,10Z,13Z,16Z,19Z)) (SMP0090637, PW091657)

Organism: Rattus norvegicus
Category: Metabolic

## Summary
A triglyceride (TG, triacylglycerol, TAG, or triacylglyceride) is an ester derived from glycerol and three fatty acids. Triglycerides are the main constituents of body fat in humans and other animals, as well as vegetable fat. They are also present in the blood to enable the bidirectional transference of adipose fat and blood glucose from the liver, and are a major component of human skin oils (Wikipedia). De novo biosynthesis of triglycerides is also known as the phosphatidic acid pathway, and it is mainly associated with the liver and adipose tissue. All membrane-localized enzymes are coloured dark green in the image. First, dihydroxyacetone phosphate (or glycerone phosphate) from glycolysis is used by the cytosolic enzyme glycerol-3-phosphate dehydrogenase [NAD(+)] to synthesize sn-glycerol 3-phosphate. Second, the mitochondrial outer membrane enzyme glycerol-3-phosphate acyltransferase esterifies an acyl-group to the sn-1 position of sn-glycerol 3-phosphate to form 1-acyl-sn-glycerol 3-phosphate (lysophosphatidic acid or LPA). The next three steps are localized to the endoplasmic reticulum membrane. The enzyme 1-acyl-sn-glycerol-3-phosphate acyltransferase converts LPA into phosphatidic acid (1,2-diacyl-sn-glycerol 3-phosphate) by esterifying an acyl-group to the sn-2 position of the glycerol backbone. Next, magnesium-dependent phosphatidate phosphatase catalyzes the conversion of phosphatidic acid into diacylglycerol. Last, the enzyme diacylglycerol O-acyltransferase synthesizes triacylglycerol from diacylglycerol and a fatty acyl-CoA.

## Reactions and transport
1. NADH + Dihydroxyacetone phosphate + Hydrogen Ion => NAD + Glycerol 3-phosphate; enzyme: Glycerol-3-phosphate dehydrogenase [NAD(+)], cytoplasmic (Gpd1l)
2. Oleoyl-CoA + Glycerol 3-phosphate => Coenzyme A + LPA(18:1(9Z)/0:0); enzyme: Glycerol-3-phosphate acyltransferase 2, mitochondrial (Gpat2)
3. Transport: LPA(18:1(9Z)/0:0) [Mitochondrial Outer Membrane] => LPA(18:1(9Z)/0:0) [Endoplasmic Reticulum Membrane]
4. Osbondoyl-CoA + LPA(18:1(9Z)/0:0) => Coenzyme A + PA(18:1(9Z)/22:5(4Z,7Z,10Z,13Z,16Z)); enzyme: 1-acylglycerol-3-phosphate O-acyltransferase 1
5. Water + PA(18:1(9Z)/22:5(4Z,7Z,10Z,13Z,16Z)) => DG(18:1(9Z)/22:5(4Z,7Z,10Z,13Z,16Z)/0:0) + Phosphate; enzyme: Lipin 2
6. Clupanodonoyl-CoA + DG(18:1(9Z)/22:5(4Z,7Z,10Z,13Z,16Z)/0:0) => TG(18:1(9Z)/22:5(4Z,7Z,10Z,13Z,16Z)/22:5(7Z,10Z,13Z,16Z,19Z)) + Coenzyme A; enzyme: Diacylglycerol O-acyltransferase (Dgat1)

## Linked pathways
Glycolysis via Dihydroxyacetone phosphate

## Proteins
Glycerol-3-phosphate dehydrogenase [NAD(+)] (Gpd1l, D3ZAP9); Glycerol-3-phosphate acyltransferase 2, mitochondrial (Gpat2, D3ZI76); 1-acylglycerol-3-phosphate O-acyltransferase 1; Lipin 2; Diacylglycerol O-acyltransferase 1 (Dgat1, Q9ERM3)

## Metabolites
Clupanodonoyl-CoA; Coenzyme A; DG(18:1(9Z)/22:5(4Z,7Z,10Z,13Z,16Z)/0:0); Dihydroxyacetone phosphate; Glycerol 3-phosphate; Hydrogen Ion; LPA(18:1(9Z)/0:0); NAD; NADH; Oleoyl-CoA; Osbondoyl-CoA; PA(18:1(9Z)/22:5(4Z,7Z,10Z,13Z,16Z)); Phosphate; TG(18:1(9Z)/22:5(4Z,7Z,10Z,13Z,16Z)/22:5(7Z,10Z,13Z,16Z,19Z)); Water